Biosynthesis of nucleotide sugars - Enterococcus faecalis 7L76
KEGG pathway ene01250
Organism: Enterococcus faecalis 7L76 (Prokaryotes > Bacteria > Bacilli > Enterococcus)
Derived from the reference map by orthology, which does not show that the pathway is active here.
Class: Pathway map

## UDP-MurNAc biosynthesis, Fru-6P => UDP-MurNAc (module M00995, partly present)
1) D-Fructose 6-phosphate => D-Glucosamine 6-phosphate. L-Glutamine + D-Fructose 6-phosphate <=> L-Glutamate + D-Glucosamine 6-phosphate (R00768, EC 2.6.1.16). Catalysed by glutamine---fructose-6-phosphate transaminase (isomerizing): ENT_14360.
2) D-Glucosamine 6-phosphate => alpha-D-Glucosamine 1-phosphate. Reaction R02060. No gene is listed for this step.
3) alpha-D-Glucosamine 1-phosphate => N-Acetyl-alpha-D-glucosamine 1-phosphate. Reaction R05332. No gene is listed for this step.
4) N-Acetyl-alpha-D-glucosamine 1-phosphate => UDP-N-acetyl-alpha-D-glucosamine. Reaction R00416. No gene is listed for this step.
5) UDP-N-acetyl-alpha-D-glucosamine => UDP-N-acetyl-3-(1-carboxyvinyl)-D-glucosamine. Phosphoenolpyruvate + UDP-N-acetyl-alpha-D-glucosamine <=> UDP-N-acetyl-3-(1-carboxyvinyl)-D-glucosamine + Orthophosphate (R00660, EC 2.5.1.7). Catalysed by UDP-N-acetylglucosamine 1-carboxyvinyltransferase: ENT_17810.
6) UDP-N-acetyl-3-(1-carboxyvinyl)-D-glucosamine => UDP-N-acetylmuramate. UDP-N-acetylmuramate + NAD+ <=> UDP-N-acetyl-3-(1-carboxyvinyl)-D-glucosamine + NADH + H+ (R03191, EC 1.3.1.98). Catalysed by UDP-N-acetylmuramate dehydrogenase: ENT_17020. Alternatively: UDP-N-acetylmuramate + NADP+ <=> UDP-N-acetyl-3-(1-carboxyvinyl)-D-glucosamine + NADPH + H+ (R03192, EC 1.3.1.98). Catalysed by UDP-N-acetylmuramate dehydrogenase: ENT_17020.

## dTDP-L-Rha biosynthesis, Glc-1P => dTDP-L-Rha (module M00793, partly present)
1) D-Glucose 1-phosphate => dTDP-glucose. dTTP + D-Glucose 1-phosphate <=> Diphosphate + dTDP-glucose (R02328, EC 2.7.7.24). Catalysed by glucose-1-phosphate thymidylyltransferase: ENT_14790.
2) dTDP-glucose => dTDP-4-oxo-6-deoxy-D-glucose. dTDP-glucose <=> dTDP-4-oxo-6-deoxy-D-glucose + H2O (R06513, EC 4.2.1.46). Catalysed by dTDP-glucose 4,6-dehydratase: ENT_14770.
3) dTDP-4-oxo-6-deoxy-D-glucose => dTDP-4-dehydro-beta-L-rhamnose. Reaction R06514. No gene is listed for this step.
4) dTDP-4-dehydro-beta-L-rhamnose => dTDP-L-rhamnose. dTDP-L-rhamnose + NADP+ <=> dTDP-4-dehydro-beta-L-rhamnose + NADPH + H+ (R02777, EC 1.1.1.133). Catalysed by dTDP-4-dehydrorhamnose reductase: ENT_14760.

## UDP-Glc biosynthesis, Glc => UDP-Glc (module M00549, partly present)
1) alpha-D-Glucose => alpha-D-Glucose 6-phosphate. ATP + alpha-D-Glucose <=> ADP + alpha-D-Glucose 6-phosphate (R01786, EC 2.7.1.2). Catalysed by glucokinase: ENT_19540.
2) alpha-D-Glucose 6-phosphate => D-Glucose 1-phosphate. Reaction R00959. No gene is listed for this step.
3) D-Glucose 1-phosphate => UDP-glucose. UTP + D-Glucose 1-phosphate <=> Diphosphate + UDP-glucose (R00289, EC 2.7.7.9). Catalysed by UTP--glucose-1-phosphate uridylyltransferase: ENT_11550.

## Further reactions
D-Fructose 6-phosphate <=> D-Mannose 6-phosphate. D-Mannose 6-phosphate <=> D-Fructose 6-phosphate (R00772, EC 5.3.1.8). Catalysed by mannose-6-phosphate isomerase: ENT_17670.
alpha-D-Galactose 1-phosphate => UDP-alpha-D-galactose. UDP-glucose + alpha-D-Galactose 1-phosphate <=> D-Glucose 1-phosphate + UDP-alpha-D-galactose (R00955, EC 2.7.7.12). Catalysed by UDPglucose--hexose-1-phosphate uridylyltransferase: ENT_05000, ENT_19460.
UDP-N-acetyl-alpha-D-glucosamine <=> UDP-N-acetyl-D-mannosamine (R00420, EC 5.1.3.14). Catalysed by UDP-N-acetylglucosamine 2-epimerase (non-hydrolysing): ENT_26850.
UDP-glucose <=> UDP-alpha-D-galactose (R00291, EC 5.1.3.2). Catalysed by UDP-glucose 4-epimerase: ENT_14540.
D-Fructose => D-Fructose 6-phosphate. ATP + D-Fructose <=> ADP + D-Fructose 6-phosphate (R00760, EC 2.7.1.4). Catalysed by fructokinase: ENT_06040.
